Phenylalanine metabolism in Escherichia coli str. K-12 substr. MG1655
Subsystem of subset_of_ecoli (Porthmeus/MeMoMe), a genome-scale metabolic model of Escherichia coli str. K-12 substr. MG1655. It holds 7 reactions and 11 genes.

1. 3-deoxy-D-arabino-heptulosonate 7-phosphate synthetase (DDPA), EC 4.1.2.15
   D-Erythrose 4-phosphate + H2O + Phosphoenolpyruvate -> 2-Dehydro-3-deoxy-D-arabino-heptonate 7-phosphate + phosphate  (cytoplasm)
   Genes: 511145.12.peg.1775 or 511145.12.peg.2699 or 511145.12.peg.779

2. 3-dehydroquinate synthase (DHQS), EC 4.2.3.4
   2-Dehydro-3-deoxy-D-arabino-heptonate 7-phosphate -> 3-Dehydroquinate + phosphate  (cytoplasm)
   Genes: 511145.12.peg.3482

3. 3-dehydroquinate dehydratase, irreversible (DHQTi), EC 4.2.1.10
   3-Dehydroquinate -> 3-Dehydroshikimate + H2O  (cytoplasm)
   Genes: 511145.12.peg.1764

4. shikimate dehydrogenase (SHK3Dr), EC 1.1.1.25
   3-Dehydroshikimate + H+ + NADPH <-> NADP+ + Shikimate  (cytoplasm)
   Genes: 511145.12.peg.1763 or 511145.12.peg.3375

5. shikimate kinase (SHKK), EC 2.7.1.71
   ATP + Shikimate -> ADP + H+ + Shikimate 5-phosphate  (cytoplasm)
   Genes: 511145.12.peg.3483 or 511145.12.peg.400

6. 3-phosphoshikimate 1-carboxyvinyltransferase (PSCVT), EC 2.5.1.19
   Phosphoenolpyruvate + Shikimate 5-phosphate <-> 5-O-(1-Carboxyvinyl)-3-phosphoshikimate + phosphate  (cytoplasm)
   Genes: 511145.12.peg.939

7. chorismate synthase (CHORS), EC 4.2.3.5
   5-O-(1-Carboxyvinyl)-3-phosphoshikimate -> chorismate + phosphate  (cytoplasm)
   Genes: 511145.12.peg.2425

Genes: 511145.12.peg.2425, 511145.12.peg.1775, 511145.12.peg.2699, 511145.12.peg.779, 511145.12.peg.3482, 511145.12.peg.1764, 511145.12.peg.939, 511145.12.peg.1763, 511145.12.peg.3375, 511145.12.peg.3483, 511145.12.peg.400